Generated by homology with MetaCyc database (JunGeng/Microbiota-D3): chorismate biosynthesis from 3-dehydroquinate
Organism: Dorea formicigenerans ATCC 27755
4 reactions and 4 genes.

1. 3-dehydroquinate dehydratase (3-DEHYDROQUINATE-DEHYDRATASE-RXN), EC 4.2.1.10
   3-dehydroquinate ⇌ 3-dehydroshikimate + H2O  (system)
   Genes: aroD

2. shikimate dehydrogenase (RXN-7968), EC 1.1.1.282
   NAD(P)+ + shikimate → 3-dehydroshikimate + NADH-P-OR-NOP + H+  (system)
   Genes: aroE

3. 5-enolpyruvoylshikimate-3-phosphate synthase;3-phosphoshikimate 1-carboxyvinyltransferase (2.5.1.19-RXN), EC 2.5.1.19
   phosphoenolpyruvate + shikimate 3-phosphate ⇌ 5-enolpyruvoyl-shikimate 3-phosphate + phosphate  (system)
   Genes: aroA

4. chorismate synthase (CHORISMATE-SYNTHASE-RXN), EC 4.2.3.5
   5-enolpyruvoyl-shikimate 3-phosphate → chorismate + phosphate  (system)
   Genes: aroC

Genes: aroC, aroD, aroE, aroA